Metabolic pathways - Argiope bruennichi (wasp spider) (part 2 of 10)
KEGG pathway abru01100
Organism: Argiope bruennichi (wasp spider) (Eukaryotes > Animals > other Arthropods > Chelicerates)
The steps and any description are KEGG's general ones. This genome's genes are matched to them by orthology.

## Pentose phosphate pathway (Pentose phosphate cycle) (module M00004, complete in this genome)
(8) D-Erythrose 4-phosphate + D-Xylulose 5-phosphate <=> D-Fructose 6-phosphate + D-Glyceraldehyde 3-phosphate. D-Fructose 6-phosphate + D-Glyceraldehyde 3-phosphate <=> D-Erythrose 4-phosphate + D-Xylulose 5-phosphate (R01067, EC 2.2.1.1). Catalysed by transketolase: 129963891, 129965825.
(9) D-Fructose 6-phosphate <=> alpha-D-Glucose 6-phosphate. alpha-D-Glucose 6-phosphate <=> D-Fructose 6-phosphate (R13199, EC 5.3.1.9). Catalysed by glucose-6-phosphate isomerase: Pgi (129987831).
(10) alpha-D-Glucose 6-phosphate <=> beta-D-Glucose 6-phosphate (R02739, EC 5.1.3.15, 5.3.1.9). Catalysed by glucose-6-phosphate 1-epimerase: 129983968; glucose-6-phosphate isomerase: Pgi.

## Glycolysis (Embden-Meyerhof pathway), glucose => pyruvate (module M00001, complete in this genome)
(1) alpha-D-Glucose <=> alpha-D-Glucose 6-phosphate. ATP + alpha-D-Glucose <=> ADP + alpha-D-Glucose 6-phosphate (R01786, EC 2.7.1.1). Catalysed by hexokinase: 129956540, 129958214, 129958442, 129960460, 129962857. Alternatively: alpha-D-Glucose + ADP <=> alpha-D-Glucose 6-phosphate + AMP (R09085, EC 2.7.1.147). Catalysed by ADP-dependent glucokinase: 129988341.
(2) alpha-D-Glucose 6-phosphate <=> D-Fructose 6-phosphate. Reaction R13199 (Pgi), as in step 9 of module M00004.
(3) D-Fructose 6-phosphate <=> D-Fructose 1,6-bisphosphate. ATP + D-Fructose 6-phosphate <=> ADP + D-Fructose 1,6-bisphosphate (R00756, EC 2.7.1.11). Catalysed by 6-phosphofructokinase 1: 129965387, 129968758.
(4) D-Fructose 1,6-bisphosphate <=> Glycerone phosphate + D-Glyceraldehyde 3-phosphate (R01068, EC 4.1.2.13). Catalysed by fructose-bisphosphate aldolase, class I: Ald1 (129975251).
(5) Glycerone phosphate <=> D-Glyceraldehyde 3-phosphate. D-Glyceraldehyde 3-phosphate <=> Glycerone phosphate (R01015, EC 5.3.1.1). Catalysed by triosephosphate isomerase (TIM): Tpi (129983829).
(6) D-Glyceraldehyde 3-phosphate <=> 3-Phospho-D-glyceroyl phosphate. D-Glyceraldehyde 3-phosphate + Orthophosphate + NAD+ <=> 3-Phospho-D-glyceroyl phosphate + NADH + H+ (R01061, EC 1.2.1.12). Catalysed by glyceraldehyde 3-phosphate dehydrogenase (phosphorylating): 129964124.
(7) 3-Phospho-D-glyceroyl phosphate <=> 3-Phospho-D-glycerate. ATP + 3-Phospho-D-glycerate <=> ADP + 3-Phospho-D-glyceroyl phosphate (R01512, EC 2.7.2.3). Catalysed by phosphoglycerate kinase: Pgk (129964944).
(8) 3-Phospho-D-glycerate <=> 2-Phospho-D-glycerate. 2-Phospho-D-glycerate <=> 3-Phospho-D-glycerate (R01518, EC 5.4.2.12). Catalysed by 2,3-bisphosphoglycerate-independent phosphoglycerate mutase: 129969511.
(9) 2-Phospho-D-glycerate <=> Phosphoenolpyruvate. 2-Phospho-D-glycerate <=> Phosphoenolpyruvate + H2O (R00658, EC 4.2.1.11). Catalysed by enolase 1/2/3: Eno (129983856).
(10) Phosphoenolpyruvate <=> Pyruvate. ATP + Pyruvate <=> ADP + Phosphoenolpyruvate (R00200, EC 2.7.1.40). Catalysed by pyruvate kinase: 129956454, 129956970, 129958204.

## O-glycan biosynthesis, mannose type (core M3) (module M00872, complete in this genome)
(1) Dolichyl phosphate D-mannose + [Protein]-L-serine <=> (Man)1 (Ser/Thr)1. Dolichyl phosphate D-mannose + [Protein]-L-serine <=> Dolichyl phosphate + G13027 (R07620, EC 2.4.1.109). Catalysed by dolichyl-phosphate-mannose-protein mannosyltransferase: rt (129957687), twisted (129960848).
(2) (Man)1 (Ser/Thr)1 <=> (GlcNAc)1 (Man)1 (Ser/Thr)1. UDP-N-acetyl-D-glucosamine + G13027 <=> UDP + G13087 (R11407, EC 2.4.1.312). Catalysed by protein O-mannose beta-1,4-N-acetylglucosaminyltransferase: 129972133.
(3) (GlcNAc)1 (Man)1 (Ser/Thr)1 <=> O-mannose core M3. G13087 + UDP-N-acetyl-D-galactosamine <=> O-mannose core M3 + UDP (R12292, EC 2.4.1.313). Catalysed by beta-1,3-N-acetylgalactosaminyltransferase 2: 129984035.
(4) O-mannose core M3 <=> Phospho-core M3. O-mannose core M3 + ATP <=> Phospho-core M3 + ADP (R12293, EC 2.7.1.183). Catalysed by glycoprotein-mannosyl O6-kinase: 129959155.
(5) New starting compound: CTP + D-Ribitol 5-phosphate <=> CDP-ribitol. CTP + D-Ribitol 5-phosphate <=> Diphosphate + CDP-ribitol (R02921, EC 2.7.7.40). Catalysed by D-ribitol-5-phosphate cytidylyltransferase: 129978432, 129981493.
(6) CDP-ribitol + Phospho-core M3 <=> (GalNAc)1 (GlcNAc)1 (Man)1 (Rib-ol)1 (P)2 (Ser/Thr)1. Phospho-core M3 + CDP-ribitol <=> G13093 + CMP (R12294, EC 2.7.8.-). Catalysed by fukutin: 129960152, 129980538.
(7) (GalNAc)1 (GlcNAc)1 (Man)1 (Rib-ol)1 (P)2 (Ser/Thr)1 <=> (GalNAc)1 (GlcNAc)1 (Man)1 (Rib-ol)2 (P)3 (Ser/Thr)1. G13093 + CDP-ribitol <=> G13094 + CMP (R12295, EC 2.7.8.-). Catalysed by fukutin-related protein: 129957069.
(8) (GalNAc)1 (GlcNAc)1 (Man)1 (Rib-ol)2 (P)3 (Ser/Thr)1 <=> (GalNAc)1 (GlcNAc)1 (Man)1 (Rib-ol)2 (Xyl)1 (P)3 (Ser/Thr)1. UDP-D-xylose + G13094 <=> UDP + G13095 (R12244, EC 2.4.2.61). Catalysed by alpha-dystroglycan beta1,4-xylosyltransferase: 129960783.
(9) (GalNAc)1 (GlcNAc)1 (Man)1 (Rib-ol)2 (Xyl)1 (P)3 (Ser/Thr)1 <=> (GalNAc)1 (GlcA)1 (GlcNAc)1 (Man)1 (Rib-ol)2 (Xyl)1 (P)3 (Ser/Thr)1. G13095 + UDP-D-glucuronate <=> G13096 + UDP (R12296, EC 2.4.1.-). Catalysed by beta-1,4-glucuronyltransferase 1: 129964208, 129968301, 129981143.
(10) (GalNAc)1 (GlcA)1 (GlcNAc)1 (Man)1 (Rib-ol)2 (Xyl)1 (P)3 (Ser/Thr)1 <=> (GalNAc)1 (GlcA)1 (GlcNAc)1 (Man)1 (Rib-ol)2 (Xyl)2 (P)3 (Ser/Thr)1. G13096 + UDP-D-xylose <=> G13097 + UDP (R12297, EC 2.4.2.-). Catalysed by glycosyltransferase-like protein LARGE: 129965557.
(11) (GalNAc)1 (GlcA)1 (GlcNAc)1 (Man)1 (Rib-ol)2 (Xyl)2 (P)3 (Ser/Thr)1 <=> (GalNAc)1 (GlcA)2 (GlcNAc)1 (Man)1 (Rib-ol)2 (Xyl)2 (P)3 (Ser/Thr)1. G13097 + UDP-D-glucuronate <=> G13098 + UDP (R12298, EC 2.4.1.-). Catalysed by glycosyltransferase-like protein LARGE: 129965557.

## De novo purine biosynthesis, PRPP + glutamine => IMP (module M00048, complete in this genome)
(1) 5-Phospho-alpha-D-ribose 1-diphosphate + L-Glutamine <=> 5-Phosphoribosylamine. 5-Phosphoribosylamine + Diphosphate + L-Glutamate <=> L-Glutamine + 5-Phospho-alpha-D-ribose 1-diphosphate + H2O (R01072, EC 2.4.2.14). Catalysed by amidophosphoribosyltransferase: 129962614.
(2) 5-Phosphoribosylamine <=> 5'-Phosphoribosylglycinamide. ATP + 5-Phosphoribosylamine + Glycine <=> ADP + Orthophosphate + 5'-Phosphoribosylglycinamide (R04144, EC 6.3.4.13). Catalysed by phosphoribosylamine--glycine ligase / phosphoribosylglycinamide formyltransferase / phosphoribosylformylglycinamidine cyclo-ligase: Gart (129987946).
(3) 5'-Phosphoribosylglycinamide <=> 5'-Phosphoribosyl-N-formylglycinamide. 10-Formyltetrahydrofolate + 5'-Phosphoribosylglycinamide <=> Tetrahydrofolate + 5'-Phosphoribosyl-N-formylglycinamide (R04325, EC 2.1.2.2). Catalysed by phosphoribosylamine--glycine ligase / phosphoribosylglycinamide formyltransferase / phosphoribosylformylglycinamidine cyclo-ligase: Gart.
(4) 5'-Phosphoribosyl-N-formylglycinamide <=> 2-(Formamido)-N1-(5'-phosphoribosyl)acetamidine. ATP + 5'-Phosphoribosyl-N-formylglycinamide + L-Glutamine + H2O <=> ADP + Orthophosphate + 2-(Formamido)-N1-(5'-phosphoribosyl)acetamidine + L-Glutamate (R04463, EC 6.3.5.3). Catalysed by phosphoribosylformylglycinamidine synthase: Pfas (129958428).
(5) 2-(Formamido)-N1-(5'-phosphoribosyl)acetamidine <=> Aminoimidazole ribotide. ATP + 2-(Formamido)-N1-(5'-phosphoribosyl)acetamidine <=> ADP + Orthophosphate + Aminoimidazole ribotide (R04208, EC 6.3.3.1). Catalysed by phosphoribosylamine--glycine ligase / phosphoribosylglycinamide formyltransferase / phosphoribosylformylglycinamidine cyclo-ligase: Gart.
(6) Aminoimidazole ribotide <=> 5-Carboxyamino-1-(5-phospho-D-ribosyl)imidazole. Reaction R07404. No gene is listed for this step.
(7) 5-Carboxyamino-1-(5-phospho-D-ribosyl)imidazole <=> 1-(5-Phospho-D-ribosyl)-5-amino-4-imidazolecarboxylate. Reaction R07405. No gene is listed for this step.
  Alternative to steps 6-7: Aminoimidazole ribotide <=> 1-(5-Phospho-D-ribosyl)-5-amino-4-imidazolecarboxylate. 1-(5-Phospho-D-ribosyl)-5-amino-4-imidazolecarboxylate <=> Aminoimidazole ribotide + CO2 (R04209, EC 4.1.1.21). Catalysed by phosphoribosylaminoimidazole carboxylase / phosphoribosylaminoimidazole-succinocarboxamide synthase: Paics (129962615).
(8) 1-(5-Phospho-D-ribosyl)-5-amino-4-imidazolecarboxylate <=> 1-(5'-Phosphoribosyl)-5-amino-4-(N-succinocarboxamide)-imidazole. ATP + 1-(5-Phospho-D-ribosyl)-5-amino-4-imidazolecarboxylate + L-Aspartate <=> ADP + Orthophosphate + 1-(5'-Phosphoribosyl)-5-amino-4-(N-succinocarboxamide)-imidazole (R04591, EC 6.3.2.6). Catalysed by phosphoribosylaminoimidazole carboxylase / phosphoribosylaminoimidazole-succinocarboxamide synthase: Paics.
(9) 1-(5'-Phosphoribosyl)-5-amino-4-(N-succinocarboxamide)-imidazole <=> 1-(5'-Phosphoribosyl)-5-amino-4-imidazolecarboxamide. 1-(5'-Phosphoribosyl)-5-amino-4-(N-succinocarboxamide)-imidazole <=> Fumarate + 1-(5'-Phosphoribosyl)-5-amino-4-imidazolecarboxamide (R04559, EC 4.3.2.2). Catalysed by adenylosuccinate lyase: Adsl (129969628).
(10) 1-(5'-Phosphoribosyl)-5-amino-4-imidazolecarboxamide <=> 1-(5'-Phosphoribosyl)-5-formamido-4-imidazolecarboxamide. 10-Formyltetrahydrofolate + 1-(5'-Phosphoribosyl)-5-amino-4-imidazolecarboxamide <=> Tetrahydrofolate + 1-(5'-Phosphoribosyl)-5-formamido-4-imidazolecarboxamide (R04560, EC 2.1.2.3). Catalysed by phosphoribosylaminoimidazolecarboxamide formyltransferase / IMP cyclohydrolase: 129956920.
(11) 1-(5'-Phosphoribosyl)-5-formamido-4-imidazolecarboxamide <=> IMP. IMP + H2O <=> 1-(5'-Phosphoribosyl)-5-formamido-4-imidazolecarboxamide (R01127, EC 3.5.4.10). Catalysed by phosphoribosylaminoimidazolecarboxamide formyltransferase / IMP cyclohydrolase: 129956920.

## Methionine salvage pathway (module M00034, complete in this genome)
(1) L-Methionine <=> S-Adenosyl-L-methionine. Orthophosphate + Diphosphate + S-Adenosyl-L-methionine <=> ATP + L-Methionine + H2O (R00177, EC 2.5.1.6). Catalysed by S-adenosylmethionine synthetase: 129958668, 129958688, 129971405, Sam-S (129983908).
(2) S-Adenosyl-L-methionine <=> S-Adenosylmethioninamine. S-Adenosyl-L-methionine + H+ <=> S-Adenosylmethioninamine + CO2 (R00178, EC 4.1.1.50). Catalysed by S-adenosylmethionine decarboxylase: SamDC (129980570).
(3) S-Adenosylmethioninamine <=> 5'-Methylthioadenosine. S-Adenosylmethioninamine + Putrescine <=> 5'-Methylthioadenosine + Spermidine (R01920, EC 2.5.1.16). Catalysed by spermidine synthase: 129957123, 129957172, 129957445, 129957660, 129988449.
(4) 5'-Methylthioadenosine <=> 5-Methylthio-D-ribose. Reaction R01401. No gene is listed for this step.
(5) 5-Methylthio-D-ribose <=> S-Methyl-5-thio-D-ribose 1-phosphate. Reaction R04143. No gene is listed for this step.
  Alternative to steps 4-5: 5'-Methylthioadenosine <=> S-Methyl-5-thio-D-ribose 1-phosphate. 5'-Methylthioadenosine + Orthophosphate <=> Adenine + S-Methyl-5-thio-D-ribose 1-phosphate (R01402, EC 2.4.2.28). Catalysed by 5'-methylthioadenosine phosphorylase: 129972788.
(6) S-Methyl-5-thio-D-ribose 1-phosphate <=> S-Methyl-5-thio-D-ribulose 1-phosphate (R04420, EC 5.3.1.23). Catalysed by methylthioribose-1-phosphate isomerase: 129968588.
(7) S-Methyl-5-thio-D-ribulose 1-phosphate <=> 2,3-Diketo-5-methylthiopentyl-1-phosphate. S-Methyl-5-thio-D-ribulose 1-phosphate <=> 2,3-Diketo-5-methylthiopentyl-1-phosphate + H2O (R07392, EC 4.2.1.109). Catalysed by methylthioribulose-1-phosphate dehydratase: 129984135.
(8) 2,3-Diketo-5-methylthiopentyl-1-phosphate <=> 2-Hydroxy-3-keto-5-methylthiopentenyl-1-phosphate. Reaction R07393. No gene is listed for this step.
(9) 2-Hydroxy-3-keto-5-methylthiopentenyl-1-phosphate <=> 1,2-Dihydroxy-5-(methylthio)pent-1-en-3-one. Reaction R07394. No gene is listed for this step.
  Alternative to steps 8-9: 2,3-Diketo-5-methylthiopentyl-1-phosphate <=> 1,2-Dihydroxy-5-(methylthio)pent-1-en-3-one. 2,3-Diketo-5-methylthiopentyl-1-phosphate + H2O <=> 1,2-Dihydroxy-5-(methylthio)pent-1-en-3-one + Orthophosphate (R07395, EC 3.1.3.77). Catalysed by enolase-phosphatase E1: Enoph (129958429).
(10) 1,2-Dihydroxy-5-(methylthio)pent-1-en-3-one <=> 4-Methylthio-2-oxobutanoic acid. 1,2-Dihydroxy-5-(methylthio)pent-1-en-3-one + Oxygen <=> 4-Methylthio-2-oxobutanoic acid + Formate (R07364, EC 1.13.11.54). Catalysed by 1,2-dihydroxy-3-keto-5-methylthiopentene dioxygenase: 129958065, 129959028.
(11) 4-Methylthio-2-oxobutanoic acid <=> L-Methionine. 4-Methylthio-2-oxobutanoic acid + L-Glutamate <=> L-Methionine + 2-Oxoglutarate (R07396, EC 2.6.1.5). Catalysed by tyrosine aminotransferase: 129971349, 129972343.

## Gluconeogenesis, oxaloacetate => fructose-6P (module M00003, complete in this genome)
(1) Oxaloacetate <=> Phosphoenolpyruvate. GTP + Oxaloacetate <=> GDP + Phosphoenolpyruvate + CO2 (R00431, EC 4.1.1.32). Catalysed by phosphoenolpyruvate carboxykinase (GTP): 129964295. Alternatively: ITP + Oxaloacetate <=> IDP + Phosphoenolpyruvate + CO2 (R00726, EC 4.1.1.32). Catalysed by phosphoenolpyruvate carboxykinase (GTP): 129964295.
(2) Phosphoenolpyruvate <=> 2-Phospho-D-glycerate. Reaction R00658 (Eno), as in step 9 of module M00001.
(3) 2-Phospho-D-glycerate <=> 3-Phospho-D-glycerate. Reaction R01518 (129969511), as in step 8 of module M00001.
(4) 3-Phospho-D-glycerate <=> 3-Phospho-D-glyceroyl phosphate. Reaction R01512 (Pgk), as in step 7 of module M00001.
(5) 3-Phospho-D-glyceroyl phosphate <=> D-Glyceraldehyde 3-phosphate. Reaction R01061 (129964124), as in step 6 of module M00001.
(6) D-Glyceraldehyde 3-phosphate <=> Glycerone phosphate. Reaction R01015 (Tpi), as in step 5 of module M00001.
(7) Glycerone phosphate + D-Glyceraldehyde 3-phosphate <=> D-Fructose 1,6-bisphosphate. Reaction R01068 (Ald1), as in step 4 of module M00001.
(8) D-Fructose 1,6-bisphosphate <=> D-Fructose 6-phosphate. D-Fructose 1,6-bisphosphate + H2O <=> D-Fructose 6-phosphate + Orthophosphate (R00762, EC 3.1.3.11). Catalysed by fructose-1,6-bisphosphatase I: fbp (129966839).

## Deoxyribonucleotide biosynthesis, ADP/GDP/CDP/UDP => dATP/dGTP/dCTP/dUTP (module M00053, complete in this genome)
(1) ADP <=> dADP. dADP + Thioredoxin disulfide + H2O <=> Thioredoxin + ADP (R02017, EC 1.17.4.1). Catalysed by ribonucleoside-diphosphate reductase subunit M1: 129957128, RnrL (129961234); ribonucleoside-diphosphate reductase subunit M2: RnrS (129964009).
(2) dADP <=> dATP. ATP + dADP <=> ADP + dATP (R01137, EC 2.7.4.6). Catalysed by nucleoside-diphosphate kinase: 129958859, 129969584, awd (129984441), nmdyn-D7 (129988792).
(3) New starting compound: GDP <=> dGDP. dGDP + Thioredoxin disulfide + H2O <=> GDP + Thioredoxin (R02019, EC 1.17.4.1). Catalysed by ribonucleoside-diphosphate reductase subunit M1: 129957128, RnrL; ribonucleoside-diphosphate reductase subunit M2: RnrS.
(4) dGDP <=> dGTP. ATP + dGDP <=> ADP + dGTP (R01857, EC 2.7.4.6). Catalysed by nucleoside-diphosphate kinase: 129958859, 129969584, awd, nmdyn-D7.
(5) New starting compound: CDP <=> dCDP. dCDP + Thioredoxin disulfide + H2O <=> Thioredoxin + CDP (R02024, EC 1.17.4.1). Catalysed by ribonucleoside-diphosphate reductase subunit M1: 129957128, RnrL; ribonucleoside-diphosphate reductase subunit M2: RnrS.
(6) dCDP <=> dCTP. ATP + dCDP <=> ADP + dCTP (R02326, EC 2.7.4.6). Catalysed by nucleoside-diphosphate kinase: 129958859, 129969584, awd, nmdyn-D7.
(7) New starting compound: UDP <=> dUDP. dUDP + Thioredoxin disulfide + H2O <=> Thioredoxin + UDP (R02018, EC 1.17.4.1). Catalysed by ribonucleoside-diphosphate reductase subunit M1: 129957128, RnrL; ribonucleoside-diphosphate reductase subunit M2: RnrS.
(8) dUDP <=> dUTP. ATP + dUDP <=> ADP + dUTP (R02331, EC 2.7.4.6). Catalysed by nucleoside-diphosphate kinase: 129958859, 129969584, awd, nmdyn-D7.

## beta-Oxidation, peroxisome, VLCFA (module M00861, complete in this genome)
(1) (6Z,9Z,12Z,15Z,18Z,21Z)-Tetracosahexaenoyl-CoA => (2E,6Z,9Z,12Z,15Z,18Z,21Z)-Tetracosaheptaenoyl-CoA. (6Z,9Z,12Z,15Z,18Z,21Z)-Tetracosahexaenoyl-CoA + Oxygen <=> (2E,6Z,9Z,12Z,15Z,18Z,21Z)-Tetracosaheptaenoyl-CoA + Hydrogen peroxide (R07934, EC 1.3.3.6). Catalysed by acyl-CoA oxidase: 129965728, 129965968, 129966161, ACOX1.
(2) (2E,6Z,9Z,12Z,15Z,18Z,21Z)-Tetracosaheptaenoyl-CoA => (3R,6Z,9Z,12Z,15Z,18Z,21Z)-3-Hydroxytetracosahexaenoyl-CoA. (3R,6Z,9Z,12Z,15Z,18Z,21Z)-3-Hydroxytetracosahexaenoyl-CoA <=> (2E,6Z,9Z,12Z,15Z,18Z,21Z)-Tetracosaheptaenoyl-CoA + H2O (R07935, EC 4.2.1.119). Catalysed by (3R)-3-hydroxyacyl-CoA dehydrogenase / 3a,7a,12a-trihydroxy-5b-cholest-24-enoyl-CoA hydratase / enoyl-CoA hydratase 2: Mfe2 (129955732).
(3) (3R,6Z,9Z,12Z,15Z,18Z,21Z)-3-Hydroxytetracosahexaenoyl-CoA => (6Z,9Z,12Z,15Z,18Z,21Z)-3-Oxotetracosahexaenoyl-CoA. (3R,6Z,9Z,12Z,15Z,18Z,21Z)-3-Hydroxytetracosahexaenoyl-CoA + NAD+ <=> (6Z,9Z,12Z,15Z,18Z,21Z)-3-Oxotetracosahexaenoyl-CoA + NADH + H+ (R07936, EC 1.1.1.-). Catalysed by (3R)-3-hydroxyacyl-CoA dehydrogenase / 3a,7a,12a-trihydroxy-5b-cholest-24-enoyl-CoA hydratase / enoyl-CoA hydratase 2: Mfe2.
(4) (6Z,9Z,12Z,15Z,18Z,21Z)-3-Oxotetracosahexaenoyl-CoA => (4Z,7Z,10Z,13Z,16Z,19Z)-Docosahexaenoyl-CoA. (4Z,7Z,10Z,13Z,16Z,19Z)-Docosahexaenoyl-CoA + Acetyl-CoA <=> CoA + (6Z,9Z,12Z,15Z,18Z,21Z)-3-Oxotetracosahexaenoyl-CoA (R07937, EC 2.3.1.176). Catalysed by sterol carrier protein 2: 129981388, 129984360.
(5) New starting compound: (6Z,9Z,12Z,15Z,18Z)-Tetracosapentaenoyl-CoA => (2E,6Z,9Z,12Z,15Z,18Z)-Tetracosahexaenoyl-CoA. (6Z,9Z,12Z,15Z,18Z)-Tetracosapentaenoyl-CoA + Oxygen <=> (2E,6Z,9Z,12Z,15Z,18Z)-Tetracosahexaenoyl-CoA + Hydrogen peroxide (R07950, EC 1.3.3.6). Catalysed by acyl-CoA oxidase: 129965728, 129965968, 129966161, ACOX1.
(6) (2E,6Z,9Z,12Z,15Z,18Z)-Tetracosahexaenoyl-CoA => (3R,6Z,9Z,12Z,15Z,18Z)-3-Hydroxytetracosapentaenoyl-CoA. (3R,6Z,9Z,12Z,15Z,18Z)-3-Hydroxytetracosapentaenoyl-CoA <=> (2E,6Z,9Z,12Z,15Z,18Z)-Tetracosahexaenoyl-CoA + H2O (R07951, EC 4.2.1.119). Catalysed by (3R)-3-hydroxyacyl-CoA dehydrogenase / 3a,7a,12a-trihydroxy-5b-cholest-24-enoyl-CoA hydratase / enoyl-CoA hydratase 2: Mfe2.
(7) (3R,6Z,9Z,12Z,15Z,18Z)-3-Hydroxytetracosapentaenoyl-CoA => (6Z,9Z,12Z,15Z,18Z)-3-Oxotetracosapentaenoyl-CoA. (3R,6Z,9Z,12Z,15Z,18Z)-3-Hydroxytetracosapentaenoyl-CoA + NAD+ <=> (6Z,9Z,12Z,15Z,18Z)-3-Oxotetracosapentaenoyl-CoA + NADH + H+ (R07952, EC 1.1.1.-). Catalysed by (3R)-3-hydroxyacyl-CoA dehydrogenase / 3a,7a,12a-trihydroxy-5b-cholest-24-enoyl-CoA hydratase / enoyl-CoA hydratase 2: Mfe2.
(8) (6Z,9Z,12Z,15Z,18Z)-3-Oxotetracosapentaenoyl-CoA => (4Z,7Z,10Z,13Z,16Z)-Docosapentaenoyl-CoA. (4Z,7Z,10Z,13Z,16Z)-Docosapentaenoyl-CoA + Acetyl-CoA <=> CoA + (6Z,9Z,12Z,15Z,18Z)-3-Oxotetracosapentaenoyl-CoA (R07953, EC 2.3.1.176). Catalysed by sterol carrier protein 2: 129981388, 129984360.

## Heme biosynthesis, animals and fungi, glycine => heme (module M00868, complete in this genome)
(1) Glycine <=> 5-Aminolevulinate. Succinyl-CoA + Glycine <=> 5-Aminolevulinate + CoA + CO2 (R00830, EC 2.3.1.37). Catalysed by 5-aminolevulinate synthase: 129958675, 129988997.
(2) 5-Aminolevulinate <=> Porphobilinogen. 2 5-Aminolevulinate <=> Porphobilinogen + 2 H2O (R00036, EC 4.2.1.24). Catalysed by porphobilinogen synthase: 129962332.
(3) Porphobilinogen <=> Hydroxymethylbilane. 4 Porphobilinogen + H2O <=> Hydroxymethylbilane + 4 Ammonia (R00084, EC 2.5.1.61). Catalysed by hydroxymethylbilane synthase: l(3)02640 (129984676).
(4) Hydroxymethylbilane <=> Uroporphyrinogen III. Hydroxymethylbilane <=> Uroporphyrinogen III + H2O (R03165, EC 4.2.1.75). Catalysed by uroporphyrinogen-III synthase: 129960808.
(5) Uroporphyrinogen III <=> Coproporphyrinogen III. Uroporphyrinogen III <=> Coproporphyrinogen III + 4 CO2 (R03197, EC 4.1.1.37). Catalysed by uroporphyrinogen decarboxylase: Urod (129968871).
(6) Coproporphyrinogen III <=> Protoporphyrinogen IX. Coproporphyrinogen III + Oxygen <=> Protoporphyrinogen IX + 2 CO2 + 2 H2O (R03220, EC 1.3.3.3). Catalysed by coproporphyrinogen III oxidase: Coprox (129965504).
(7) Protoporphyrinogen IX <=> Protoporphyrin. Protoporphyrinogen IX + 3 Oxygen <=> Protoporphyrin + 3 Hydrogen peroxide (R03222, EC 1.3.3.4). Catalysed by protoporphyrinogen/coproporphyrinogen III oxidase: Ppox (129964109).
(8) Protoporphyrin <=> Heme. Protoporphyrin + Fe2+ <=> Heme + 2 H+ (R00310, EC 4.98.1.1). Catalysed by protoporphyrin/coproporphyrin ferrochelatase: FeCH (129981126).

## Ubiquinone biosynthesis, eukaryotes, 4-hydroxybenzoate + polyprenyl-PP => ubiquinone (module M00128, complete in this genome)
(1) 4-Hydroxybenzoate + all-trans-Polyprenyl diphosphate <=> 4-Hydroxy-3-polyprenylbenzoate. all-trans-Polyprenyl diphosphate + 4-Hydroxybenzoate <=> 4-Hydroxy-3-polyprenylbenzoate + Diphosphate (R05000, EC 2.5.1.39). Catalysed by 4-hydroxybenzoate polyprenyltransferase: Coq2 (129975707).
(2) 4-Hydroxy-3-polyprenylbenzoate <=> 3,4-Dihydroxy-5-polyprenylbenzoate. 4-Hydroxy-3-polyprenylbenzoate + 2 Reduced [2Fe-2S] ferredoxin + Oxygen + 2 H+ <=> 3,4-Dihydroxy-5-polyprenylbenzoate + 2 Oxidized [2Fe-2S] ferredoxin + H2O (R08770, EC 1.14.15.45). Catalysed by 4-hydroxy-3-polyprenylbenzoate 5-hydroxylase / 2-methoxy-6-polyprenylphenol 4-hydroxylase: Coq6 (129957684).
(3) 3,4-Dihydroxy-5-polyprenylbenzoate <=> 3-Methoxy-4-hydroxy-5-polyprenylbenzoate. 3,4-Dihydroxy-5-polyprenylbenzoate + S-Adenosyl-L-methionine <=> 3-Methoxy-4-hydroxy-5-polyprenylbenzoate + S-Adenosyl-L-homocysteine (R08771, EC 2.1.1.114). Catalysed by polyprenyldihydroxybenzoate methyltransferase / 3-demethylubiquinol 3-O-methyltransferase: 129956738.
(4) 3-Methoxy-4-hydroxy-5-polyprenylbenzoate <=> 2-Polyprenyl-6-methoxyphenol. 3-Methoxy-4-hydroxy-5-polyprenylbenzoate <=> 2-Polyprenyl-6-methoxyphenol + CO2 (R08772, EC 4.1.1.130). Catalysed by 4-hydroxy-3-methoxy-5-polyprenylbenzoate decarboxylase: Coq4 (129981901).
(5) 2-Polyprenyl-6-methoxyphenol <=> 2-Methoxy-6-all-trans-polyprenyl-1,4-benzoquinol. 2-Polyprenyl-6-methoxyphenol + 2 Reduced [2Fe-2S] ferredoxin + Oxygen + 2 H+ <=> 2-Methoxy-6-all-trans-polyprenyl-1,4-benzoquinol + 2 Oxidized [2Fe-2S] ferredoxin + H2O (R13426, EC 1.14.15.46). Catalysed by 4-hydroxy-3-polyprenylbenzoate 5-hydroxylase / 2-methoxy-6-polyprenylphenol 4-hydroxylase: Coq6.
(6) 2-Methoxy-6-all-trans-polyprenyl-1,4-benzoquinol <=> 5-Methoxy-2-methyl-3-(all-trans-polyprenyl)benzene-1,4-diol. S-Adenosyl-L-methionine + 2-Methoxy-6-all-trans-polyprenyl-1,4-benzoquinol <=> S-Adenosyl-L-homocysteine + 5-Methoxy-2-methyl-3-(all-trans-polyprenyl)benzene-1,4-diol (R09737, EC 2.1.1.201). Catalysed by 2-methoxy-6-polyprenyl-1,4-benzoquinol methylase: 129983859.
(7) 5-Methoxy-2-methyl-3-(all-trans-polyprenyl)benzene-1,4-diol => 2-Polyprenyl-3-methyl-6-methoxy-1,4-benzoquinone. Reaction R13456. No gene is listed for this step.
(8) 2-Polyprenyl-3-methyl-6-methoxy-1,4-benzoquinone <=> 2-Polyprenyl-3-methyl-5-hydroxy-6-methoxy-1,4-benzoquinone. 2-Polyprenyl-3-methyl-6-methoxy-1,4-benzoquinone + NADH + Oxygen <=> 2-Polyprenyl-3-methyl-5-hydroxy-6-methoxy-1,4-benzoquinone + NAD+ + H2O (R13408, EC 1.14.13.253). Catalysed by 3-demethoxyubiquinone 3-hydroxylase (NADH): Coq7 (129989143).
(9) 2-Polyprenyl-3-methyl-5-hydroxy-6-methoxy-1,4-benzoquinone <=> Ubiquinone. 2-Polyprenyl-3-methyl-5-hydroxy-6-methoxy-1,4-benzoquinone + S-Adenosyl-L-methionine <=> Ubiquinone + S-Adenosyl-L-homocysteine (R08781, EC 2.1.1.64). Catalysed by polyprenyldihydroxybenzoate methyltransferase / 3-demethylubiquinol 3-O-methyltransferase: 129956738.

## C5 isoprenoid biosynthesis, mevalonate pathway (module M00095, complete in this genome)
(1) Acetyl-CoA <=> Acetoacetyl-CoA. Reaction R00238 (Acat1, 129981052, yip2, Mtpbeta), as in step 28 of module M00087.
(2) Acetoacetyl-CoA + Acetyl-CoA <=> (S)-3-Hydroxy-3-methylglutaryl-CoA. (S)-3-Hydroxy-3-methylglutaryl-CoA + CoA <=> Acetyl-CoA + H2O + Acetoacetyl-CoA (R01978, EC 2.3.3.10). Catalysed by hydroxymethylglutaryl-CoA synthase: 129956880.
(3) (S)-3-Hydroxy-3-methylglutaryl-CoA <=> (R)-Mevalonate. (R)-Mevalonate + CoA + 2 NADP+ <=> (S)-3-Hydroxy-3-methylglutaryl-CoA + 2 NADPH + 2 H+ (R02082, EC 1.1.1.34). Catalysed by hydroxymethylglutaryl-CoA reductase (NADPH): Hmgcr (129989549).
(4) (R)-Mevalonate <=> (R)-5-Phosphomevalonate. ATP + (R)-Mevalonate <=> ADP + (R)-5-Phosphomevalonate (R02245, EC 2.7.1.36). Catalysed by mevalonate kinase: 129969108.
(5) (R)-5-Phosphomevalonate <=> (R)-5-Diphosphomevalonate. ATP + (R)-5-Phosphomevalonate <=> ADP + (R)-5-Diphosphomevalonate (R03245, EC 2.7.4.2). Catalysed by phosphomevalonate kinase: 129975894.
(6) (R)-5-Diphosphomevalonate <=> Isopentenyl diphosphate. ATP + (R)-5-Diphosphomevalonate <=> ADP + Orthophosphate + Isopentenyl diphosphate + CO2 (R01121, EC 4.1.1.33). Catalysed by diphosphomevalonate decarboxylase: Mvd (129961590).
(7) Isopentenyl diphosphate <=> Dimethylallyl diphosphate (R01123, EC 5.3.3.2). Catalysed by isopentenyl-diphosphate Delta-isomerase: Idi (129968583).

## Pyrimidine degradation, uracil => beta-alanine, thymine => 3-aminoisobutanoate (module M00046, complete in this genome)
(1) Uracil <=> 5,6-Dihydrouracil. 5,6-Dihydrouracil + NADP+ <=> Uracil + NADPH + H+ (R00978, EC 1.3.1.2). Catalysed by dihydropyrimidine dehydrogenase (NADP+): su(r) (129969332).
(2) 5,6-Dihydrouracil <=> 3-Ureidopropionate. 5,6-Dihydrouracil + H2O <=> 3-Ureidopropionate (R02269, EC 3.5.2.2). Catalysed by dihydropyrimidinase: CRMP (129958386).
(3) 3-Ureidopropionate <=> beta-Alanine. 3-Ureidopropionate + H2O <=> beta-Alanine + CO2 + Ammonia (R00905, EC 3.5.1.6). Catalysed by beta-ureidopropionase: 129984496.
(4) New starting compound: Thymine <=> (R)-5,6-Dihydrothymine. (R)-5,6-Dihydrothymine + NADP+ <=> Thymine + NADPH + H+ (R01415, EC 1.3.1.2). Catalysed by dihydropyrimidine dehydrogenase (NADP+): su(r).
(5) (R)-5,6-Dihydrothymine <=> (R)-3-Ureidoisobutyrate. (R)-5,6-Dihydrothymine + H2O <=> (R)-3-Ureidoisobutyrate (R03055, EC 3.5.2.2). Catalysed by dihydropyrimidinase: CRMP.
(6) (R)-3-Ureidoisobutyrate <=> (R)-3-Amino-2-methylpropanoate. (R)-3-Ureidoisobutyrate + H2O <=> (R)-3-Amino-2-methylpropanoate + CO2 + Ammonia (R04666, EC 3.5.1.6). Catalysed by beta-ureidopropionase: 129984496.

## Tetrahydrobiopterin biosynthesis, GTP => BH4 (module M00842, complete in this genome)
(1) GTP <=> Formamidopyrimidine nucleoside triphosphate. GTP + H2O <=> Formamidopyrimidine nucleoside triphosphate (R00428, EC 3.5.4.16). Catalysed by GTP cyclohydrolase IA: Pu (129962011).
(2) Formamidopyrimidine nucleoside triphosphate <=> 2,5-Diaminopyrimidine nucleoside triphosphate. Formamidopyrimidine nucleoside triphosphate + H2O <=> 2,5-Diaminopyrimidine nucleoside triphosphate + Formate (R05046, EC 3.5.4.16). Catalysed by GTP cyclohydrolase IA: Pu.
(3) 2,5-Diaminopyrimidine nucleoside triphosphate <=> 2,5-Diamino-6-(5'-triphosphoryl-3',4'-trihydroxy-2'-oxopentyl)-amino-4-oxopyrimidine (R05048, EC 3.5.4.16). Catalysed by GTP cyclohydrolase IA: Pu.
(4) 2,5-Diamino-6-(5'-triphosphoryl-3',4'-trihydroxy-2'-oxopentyl)-amino-4-oxopyrimidine <=> 7,8-Dihydroneopterin 3'-triphosphate. 7,8-Dihydroneopterin 3'-triphosphate + H2O <=> 2,5-Diamino-6-(5'-triphosphoryl-3',4'-trihydroxy-2'-oxopentyl)-amino-4-oxopyrimidine (R04639, EC 3.5.4.16). Catalysed by GTP cyclohydrolase IA: Pu.
(5) 7,8-Dihydroneopterin 3'-triphosphate <=> 6-Pyruvoyltetrahydropterin. 7,8-Dihydroneopterin 3'-triphosphate <=> 6-Pyruvoyltetrahydropterin + Triphosphate (R04286, EC 4.2.3.12). Catalysed by 6-pyruvoyltetrahydropterin/6-carboxytetrahydropterin synthase: purple (129966993).
(6) 6-Pyruvoyltetrahydropterin <=> Tetrahydrobiopterin. Tetrahydrobiopterin + 2 NADP+ <=> 6-Pyruvoyltetrahydropterin + 2 NADPH + 2 H+ (R08208, EC 1.1.1.153). Catalysed by sepiapterin reductase: 129967002.

## Pyrimidine deoxyribonucleotide biosynthesis, UDP => dTTP (module M00938, complete in this genome)
(1) UDP <=> dUDP. Reaction R02018 (129957128, RnrL, RnrS), as in step 7 of module M00053.
(2) dUDP <=> dUTP. Reaction R02331 (129958859, 129969584, awd, nmdyn-D7), as in step 8 of module M00053.
(3) dUTP <=> dUMP. dUTP + H2O <=> dUMP + Diphosphate (R02100, EC 3.6.1.23). Catalysed by dUTP diphosphatase: dUTPase (129968370).
(4) dUMP <=> dTMP. dUMP + 5,10-Methylenetetrahydrofolate <=> Dihydrofolate + dTMP (R02101, EC 2.1.1.45). Catalysed by thymidylate synthase: 129983621.
(5) dTMP <=> dTDP. ATP + dTMP <=> ADP + dTDP (R02094, EC 2.7.4.9). Catalysed by dTMP kinase: 129966733.
(6) dTDP <=> dTTP. ATP + dTDP <=> ADP + dTTP (R02093, EC 2.7.4.6). Catalysed by nucleoside-diphosphate kinase: 129958859, 129969584, awd, nmdyn-D7.

## Guanine ribonucleotide biosynthesis, IMP => GDP,GTP (module M00050, complete in this genome)
(1) IMP <=> Xanthosine 5'-phosphate. IMP + NAD+ + H2O <=> Xanthosine 5'-phosphate + NADH + H+ (R01130, EC 1.1.1.205). Catalysed by IMP dehydrogenase: ras (129962697).
(2) Xanthosine 5'-phosphate <=> GMP. ATP + Xanthosine 5'-phosphate + Ammonia <=> AMP + Diphosphate + GMP (R01230, EC 6.3.5.2). Catalysed by GMP synthase (glutamine-hydrolysing): bur (129981043). Alternatively: ATP + Xanthosine 5'-phosphate + L-Glutamine + H2O <=> AMP + Diphosphate + GMP + L-Glutamate (R01231, EC 6.3.5.2). Catalysed by GMP synthase (glutamine-hydrolysing): bur.
(3) GMP <=> GDP. ATP + GMP <=> ADP + GDP (R00332, EC 2.7.4.8). Catalysed by guanylate kinase: 129983927.
(4) GDP <=> GTP. ATP + GDP <=> ADP + GTP (R00330, EC 2.7.4.6). Catalysed by nucleoside-diphosphate kinase: 129958859, 129969584, awd, nmdyn-D7.

## Pyrimidine ribonucleotide biosynthesis, UMP => UDP/UTP,CDP/CTP (module M00052, complete in this genome)
(1) UMP <=> UDP. ATP + UMP <=> ADP + UDP (R00158, EC 2.7.4.14). Catalysed by UMP-CMP kinase: Dak1 (129975669).
(2) UDP <=> UTP. ATP + UDP <=> ADP + UTP (R00156, EC 2.7.4.6). Catalysed by nucleoside-diphosphate kinase: 129958859, 129969584, awd, nmdyn-D7.
(3) UTP <=> CTP. ATP + UTP + Ammonia <=> ADP + Orthophosphate + CTP (R00571, EC 6.3.4.2). Catalysed by CTP synthase: Ctps (129984075). Alternatively: ATP + UTP + L-Glutamine + H2O <=> ADP + Orthophosphate + CTP + L-Glutamate (R00573, EC 6.3.4.2). Catalysed by CTP synthase: Ctps.
(4) CTP <=> CDP. ATP + CDP <=> ADP + CTP (R00570, EC 2.7.4.6). Catalysed by nucleoside-diphosphate kinase: 129958859, 129969584, awd, nmdyn-D7.

## Tyrosine degradation, tyrosine => homogentisate (module M00044, complete in this genome)
(1) L-Tyrosine <=> 3-(4-Hydroxyphenyl)pyruvate. L-Tyrosine + 2-Oxoglutarate <=> 3-(4-Hydroxyphenyl)pyruvate + L-Glutamate (R00734, EC 2.6.1.1, 2.6.1.5). Catalysed by tyrosine aminotransferase: 129971349, 129972343; aspartate aminotransferase, cytoplasmic: 129969492, Got1 (129984292); aspartate aminotransferase, mitochondrial: Got2 (129963128).
(2) 3-(4-Hydroxyphenyl)pyruvate <=> Homogentisate. 3-(4-Hydroxyphenyl)pyruvate + Oxygen <=> Homogentisate + CO2 (R02521, EC 1.13.11.27). Catalysed by 4-hydroxyphenylpyruvate dioxygenase: 129968694.
(3) Homogentisate <=> 4-Maleylacetoacetate. Homogentisate + Oxygen <=> 4-Maleylacetoacetate (R02519, EC 1.13.11.5). Catalysed by homogentisate 1,2-dioxygenase: hgo (129975129).
(4) 4-Maleylacetoacetate <=> 4-Fumarylacetoacetate (R03181, EC 5.2.1.2). Catalysed by maleylacetoacetate isomerase: 129963495, 129966910.
(5) 4-Fumarylacetoacetate <=> Acetoacetate + Fumarate. Acetoacetate + Fumarate <=> 4-Fumarylacetoacetate + H2O (R01364, EC 3.7.1.2). Catalysed by fumarylacetoacetase: Faa (129969189).

## Coenzyme A biosynthesis, pantothenate => CoA (module M00120, complete in this genome)
(1) Pantothenate <=> D-4'-Phosphopantothenate. ATP + Pantothenate <=> ADP + D-4'-Phosphopantothenate (R03018, EC 2.7.1.33). Catalysed by type II pantothenate kinase: 129958785, 129967015.
(2) D-4'-Phosphopantothenate <=> (R)-4'-Phosphopantothenoyl-L-cysteine. ATP + D-4'-Phosphopantothenate + L-Cysteine <=> AMP + Diphosphate + (R)-4'-Phosphopantothenoyl-L-cysteine (R04230, EC 6.3.2.51). Catalysed by phosphopantothenate---cysteine ligase (ATP): Ppcs (129983973).
